# Degradation of aromatic compounds - Chlamydia trachomatis G/9768
KEGG pathway ctw01220
Organism: Chlamydia trachomatis G/9768 (Prokaryotes > Bacteria > Chlamydiota > Chlamydia)
Derived from the reference map by orthology, which does not show that the pathway is active here.
Class: Pathway map

Microorganisms are known to be capable of degrading diverse chemical substances including man-made chemicals in the environment that are mostly aromatic compounds. This diagram illustrates combination patterns of reaction modules for biodegradation of aromatic compounds, consisting of three main types of ring dihydroxylation modules, followed by meta- or ortho-cleavage modules, together with an optional preprocessing module for converting methyl group to carboxyl group on the aromatic ring.

## Reactions
* Phenol => 4-Hydroxybenzoate. 4-Hydroxybenzoate <=> Phenol + CO2 (R01238, EC 4.1.1.61). Catalysed by flavin prenyltransferase: G9768_01130.
